One subsystem of modelPP_COL (edkerk/pcSecYeastSpecies), a genome-scale metabolic model of Komagataella phaffii GS115: 15 reactions.
The model file names no subsystems; reactions are grouped by the subsystem or pathway that their identifiers have in BiGG, VMH, KEGG or MetaCyc, so a group may be only a fragment of its pathway.

reaction | equation | compartment | EC | gene rule | PMID
Glucose transport into ER | D-Glucose [cytoplasm] <=> D-Glucose [endoplasmic reticulum] | several | - | - | -
mannose efflux from endoplasmic reticulum | D-Mannose [endoplasmic reticulum] => D-Mannose [cytoplasm] | several | - | - | -
dolichol phosphate endoplasmic reticular transport via proton symport | H+ [cytoplasm] + Dolichyl phosphate [cytoplasm] <=> Dolichyl phosphate [endoplasmic reticulum] + H+ [endoplasmic reticulum] | several | - | - | -
mannan endoplasmic reticulum transport via diffusion | Mannan [cytoplasm] <=> Mannan [endoplasmic reticulum] | several | - | - | -
Pytosphingosine 1-phosphate transport into ER | Phytosphingosine 1-phosphate [cytoplasm] => Phytosphingosine 1-phosphate [endoplasmic reticulum] | several | - | - | -
sph1p transport | Sphinganine 1-phosphate [cytoplasm] => Sphinganine 1-phosphate [endoplasmic reticulum] | several | - | - | -
Ergosterol transport, ER | Ergosterol [endoplasmic reticulum] <=> Ergosterol [cytoplasm] | several | - | - | -
Ergosta-5,6,22,24,(28)-tetraen-3beta-ol endoplamic reticular transport | Ergosta-5,7,22,24,(28)-tetraen-3beta-ol [cytoplasm] <=> Ergosta-5,7,22,24,(28)-tetraen-3beta-ol [endoplasmic reticulum] | several | - | - | -
H2O endoplasmic reticulum transport | H2O [cytoplasm] <=> H2O [endoplasmic reticulum] | several | - | - | -
O2  transport, endoplasmic reticulum | Oxygen [cytoplasm] <=> Oxygen [endoplasmic reticulum] | several | - | - | -
Squalene-2,3-epoxide endoplamic reticular transport | (S)-2,3-Epoxysqualene [endoplasmic reticulum] <=> (S)-2,3-Epoxysqualene [cytoplasm] | several | - | - | -
squalene endoplamic reticular transport | Squalene [cytoplasm] <=> Squalene [endoplasmic reticulum] | several | - | - | -
COA transporter, endoplasmic reticulum | CoA [endoplasmic reticulum] <=> CoA [cytoplasm] | several | - | - | -
h2o2 transport (diffusion) | H2O2 [endoplasmic reticulum] <=> H2O2 [cytoplasm] | several | - | - | -
H+ transport to ER | H+ [cytoplasm] <=> H+ [endoplasmic reticulum] | several | - | - | -

Subsystem: Transport, Endoplasmic Reticular